Ltho_smetana (saranicolesousa/S4WC): Fructose and mannose metabolism
Organism: an organism or community that the file does not name
11 reactions and 11 genes.
The model file names no subsystems; reactions are grouped by the subsystem or pathway that their identifiers have in BiGG, VMH, KEGG or MetaCyc, so a group may be only a fragment of its pathway.

1. ATP:D-mannose 6-phosphotransferase (2.7.1.1)
   dATP(4-) + D-mannose => dADP(3-) + H+ + alpha-D-mannose 6-phosphate(2-)  (cytosol)
   Genes: XP_002554259.1 or XP_002555058.1

2. D-mannose-6-phosphate aldose-ketose-isomerase (5.3.1.8)
   beta-D-fructofuranose 6-phosphate(2-) <=> alpha-D-mannose 6-phosphate(2-)  (cytosol)
   Genes: XP_002554760.1

3. D-mannose 6-phosphate 1.6-phosphomutase (5.4.2.8)
   alpha-D-mannose 6-phosphate(2-) <=> alpha-D-mannose 1-phosphate(2-)  (cytosol)
   Genes: XP_002555859.1

4. GTP:D-mannose-1-phosphate guanylyltransferase (2.7.7.13)
   GTP(4-) + H+ + alpha-D-mannose 1-phosphate(2-) => GDP-alpha-D-mannose(2-) + diphosphate(3-)  (cytosol)
   Genes: XP_002553315.1

5. ATP:D-mannose 6-phosphotransferase (2.7.1.1|2.7.1.7)
   ATP(4-) + D-mannose => ADP(3-) + H+ + alpha-D-mannose 6-phosphate(2-)  (cytosol)
   Genes: XP_002554259.1 or XP_002555058.1

6. ATP:D-glyceraldehyde 3-phosphotransferase (2.7.1.28)
   ATP(4-) + D-glyceraldehyde => ADP(3-) + D-glyceraldehyde 3-phosphate(2-) + H+  (cytosol)
   Genes: XP_002553422.1 or XP_002551816.1

7. chitinase (3.2.1.14)
   Chitin monomer + H2O => N-acetyl-D-glucosamine  (cytosol)
   Genes: XP_002554877.1

8. D-Glucitol:NAD+ 2-oxidoreductase (1.1.1.14|1.1.1.15)
   D-fructose + H+ + NADH(2-) => NAD(1-) + D-sorbitol  (cytosol)
   Genes: XP_002555932.1 or XP_002552965.1 Closed in the default model.

9. ATP:D-fructose 6-phosphotransferase (2.7.1.1|2.7.1.4)
   ATP(4-) + D-fructose => ADP(3-) + beta-D-fructofuranose 6-phosphate(2-) + H+  (cytosol)
   Genes: XP_002554259.1 or XP_002555058.1

10. ATP:D-fructose-6-phosphate 2-phosphotransferase (2.7.1.105)
   ATP(4-) + beta-D-fructofuranose 6-phosphate(2-) => ADP(3-) + beta-D-fructofuranose 2,6-bisphosphate(4-) + H+  (cytosol)
   Genes: XP_002555058.1 or XP_002554259.1

11. D-Fructose-2.6-bisphosphate 2-phosphohydrolase (3.1.3.46), EC 3.1.3.54
   beta-D-fructofuranose 2,6-bisphosphate(4-) + H2O => beta-D-fructofuranose 6-phosphate(2-) + phosphate  (cytosol)
   Genes: XP_002555797.1

Genes: XP_002554259.1, XP_002555058.1, XP_002553422.1, XP_002551816.1, XP_002553315.1, XP_002555797.1, XP_002554877.1, XP_002554760.1, XP_002555859.1, XP_002555932.1, XP_002552965.1